Vitamin B12 metabolism in Streptococcus pneumoniae D39
Subsystem of AGORA2 Streptococcus pneumoniae D39, a genome-scale metabolic model of Streptococcus pneumoniae D39, version 2.01. It holds 11 reactions and 1 gene.

1. adenosylcobyric acid synthase (glutamine-hydrolysing) (ADCYRS), EC 6.3.5.10
   Adenosyl cobyrinate diamide + 4 ATP + 4 L-glutamine + 4 Water -> adenosyl-cobyric acid + 4 ADP + 4 L-glutamate + 4 proton + 4 hydrogenphosphate  (cytosol)
   Genes: 373153.27.1566.peg

2. Cobinamide adenyltransferase (CBIAT), EC 2.5.1.17
   ATP + Cobinamide + proton <-> Adenosyl cobinamide + triphosphate(5-)  (cytosol)

3. Adenosyl cobinamide kinase (ADOCBIK), EC 2.7.1.156
   Adenosyl cobinamide + ATP -> Adenosyl cobinamide phosphate + ADP + proton  (cytosol)

4. Adenosyl cobinamide phosphate guanyltransferase (ACBIPGT), EC 2.7.1.156
   Adenosyl cobinamide phosphate + GTP + proton -> Adenosine-GDP-cobinamide + Diphosphate  (cytosol)

5. Adenosylcobalamin 5-phosphate synthase (ADOCBLS), EC 3.1.3.73
   Adenosine-GDP-cobinamide + N1-(alpha-D-ribosyl)-5,6-dimethylbenzimidazole -> Adenosylcobalamin + GMP + proton  (cytosol)

6. Oxygen Independent coproporphyrinogen-III oxidase (CPPPGO2), EC 1.3.99.22
   2 S-Adenosyl-L-methionine + Coproporphyrinogen III -> 2 Carbon dioxide + 2 5-Deoxyadenosine + 2 L-methionine + Protoporphyrinogen IX  (cytosol)

7. protoporphyrinogen oxidase (anaerobic) (PPPGO3), EC 1.3.3.4
   3 Fumarate + Protoporphyrinogen IX -> Protoporphyrin + 3 Succinate  (cytosol)

8. alpha-ribazole 5-phosphate phosphatase (RZ5PP), EC 3.1.3.-
   N1-(5-Phospho-alpha-D-ribosyl)-5,6-dimethylbenzimidazole + Water -> hydrogenphosphate + N1-(alpha-D-ribosyl)-5,6-dimethylbenzimidazole  (cytosol)

9. uroporphyrinogen methyltransferase (UPP3MT), EC 2.1.1.107
   2 S-Adenosyl-L-methionine + Uroporphyrinogen III -> 2 S-Adenosyl-L-homocysteine + dihydrosirohydrochlorin + proton  (cytosol)

10. sirohydrochlorin dehydrogenase (NAD) (SHCHD2), EC 1.3.1.76, 2.1.1.107
   dihydrosirohydrochlorin + Nicotinamide adenine dinucleotide -> proton + Nicotinamide adenine dinucleotide - reduced + sirohydrochlorin  (cytosol)

11. sirohydrochlorin ferrochelatase (SHCHF), EC 2.1.1.107, 1.3.1.76, 4.99.1.4
   Fe2+ + sirohydrochlorin -> 3 proton + Siroheme  (cytosol)